One subsystem of Path2Models BMID000000141219, a genome-scale metabolic model of Staphylococcus aureus (strain Mu3 / ATCC 700698): 6 reactions and 7 genes.
The model assigns no subsystems; reactions are grouped by the KEGG pathway of their KEGG reaction, so a group may be only a fragment of its pathway. Arrows are two-way because the pipeline did not curate directions.

1. UDP-N-acetylmuramoyl-L-alanine:D-glutamate ligase(ADP-forming), EC 6.3.2.9
   H(+) + ADP + phosphate + UDP-N-acetylmuramoyl-L-alanyl-D-glutamate(4-) ⇌ UDP-N-acetylmuramoyl-L-alaninate(3-) + ATP + D-glutamate  (intracellular)
   Genes: SAHV_1173

2. glutamate racemase, EC 5.1.1.3
   L-glutamate ⇌ D-glutamate  (intracellular)
   Genes: SAHV_1141

3. UDP-N-acetylmuramate:L-alanine ligase (ADP-forming), EC 6.3.2.8
   H(+) + UDP-N-acetylmuramoyl-L-alaninate(3-) + ADP + phosphate ⇌ ATP + L-alanine zwitterion + UDP-N-acetyl-alpha-D-muramate  (intracellular)
   Genes: SAHV_1726

4. L-Glutamine amidohydrolase, EC 1.4.1.13, 1.4.7.1, 3.5.1.2, 3.5.1.38, 4.3.3.6, 6.3.5.4, 6.3.5.5
   H2O + L-glutamine zwitterion ⇌ NH4(+) + L-glutamate  (intracellular)
   Genes: SAHV_1299

5. L-glutamate:NAD+ oxidoreductase (deaminating), EC 1.4.1.2, 1.4.1.3, 1.4.1.4
   H2O + NAD(+) + L-glutamate ⇌ H(+) + NADH(2-) + NH4(+) + 2-oxoglutarate  (intracellular)
   Genes: SAHV_0953 or SAHV_0469 or SAHV_0470

6. L-Glutamate:NADP+ oxidoreductase (deaminating), EC 1.4.1.13, 1.4.1.2, 1.4.1.3, 1.4.1.4
   H2O + NADP(+) + L-glutamate ⇌ H(+) + NH4(+) + 2-oxoglutarate + NADPH  (intracellular)
   Genes: SAHV_0469 or SAHV_0470 or SAHV_0953

Subsystem: D-Glutamine and D-glutamate metabolism